One subsystem of NT5009 (franciscozorrilla/melanie_screen_GEMs), a genome-scale metabolic model of an organism or community that the file does not name: 139 reactions and 65 genes.
The model file names no subsystems; reactions are grouped by the subsystem or pathway that their identifiers have in BiGG, VMH, KEGG or MetaCyc, so a group may be only a fragment of its pathway.

1. 1,2 diacylglycerol transport via flipping (periplasm to cytoplasm, n-C14:1)
   1,2-Diacyl-sn-glycerol (ditetradec-7-enoyl, n-C14:1) [periplasm] -> 1,2-Diacyl-sn-glycerol (ditetradec-7-enoyl, n-C14:1) [cytosol]

2. 2-Acyl-sn-glycero-3-phosphatidate (n-C12:0) transporter via facilitated diffusion (periplasm)
   2-dodecanoyl-sn-glycerol 3-phosphate [periplasm] -> 2-dodecanoyl-sn-glycerol 3-phosphate [cytosol]

3. 2-Acyl-sn-glycero-3-phosphatidate (n-C14:0) transporter via facilitated diffusion (periplasm)
   2-tetradecanoyl-sn-glycerol 3-phosphate [periplasm] -> 2-tetradecanoyl-sn-glycerol 3-phosphate [cytosol]

4. 2-Acyl-sn-glycero-3-phosphatidate (n-C16:0) transporter via facilitated diffusion (periplasm)
   2-hexadecanoyl-sn-glycerol 3-phosphate [periplasm] -> 2-hexadecanoyl-sn-glycerol 3-phosphate [cytosol]

5. 2-Acyl-sn-glycero-3-phosphatidate (n-C16:1) transporter via facilitated diffusion (periplasm)
   2-hexadec-9-enoyl-sn-glycerol 3-phosphate [periplasm] -> 2-hexadec-9-enoyl-sn-glycerol 3-phosphate [cytosol]

6. 2-Acyl-sn-glycero-3-phosphatidate (n-C18:0) transporter via facilitated diffusion (periplasm)
   2-octadecanoyl-sn-glycerol 3-phosphate [periplasm] -> 2-octadecanoyl-sn-glycerol 3-phosphate [cytosol]

7. 2-Acyl-sn-glycero-3-phosphatidate (n-C18:1) transporter via facilitated diffusion (periplasm)
   2-octadec-11-enoyl-sn-glycerol 3-phosphate [periplasm] -> 2-octadec-11-enoyl-sn-glycerol 3-phosphate [cytosol]

8. 2-Acyl-sn-glycero-3-phosphoethanolamine (n-C12:0) transporter via facilitated diffusion (periplasm)
   2-Acyl-sn-glycero-3-phosphoethanolamine (n-C12:0) [periplasm] -> 2-Acyl-sn-glycero-3-phosphoethanolamine (n-C12:0) [cytosol]

9. 2-Acyl-sn-glycero-3-phosphoethanolamine (n-C14:0) transporter via facilitated diffusion (periplasm)
   2-Acyl-sn-glycero-3-phosphoethanolamine (n-C14:0) [periplasm] -> 2-Acyl-sn-glycero-3-phosphoethanolamine (n-C14:0) [cytosol]

10. 2-Acyl-sn-glycero-3-phosphoethanolamine (n-C14:1) transporter via facilitated diffusion (periplasm)
   2-Acyl-sn-glycero-3-phosphoethanolamine (n-C14:1) [periplasm] -> 2-Acyl-sn-glycero-3-phosphoethanolamine (n-C14:1) [cytosol]

11. 2-Acyl-sn-glycero-3-phosphoethanolamine (n-C16:0) transporter via facilitated diffusion (periplasm)
   2-Acyl-sn-glycero-3-phosphoethanolamine (n-C16:0) [periplasm] -> 2-Acyl-sn-glycero-3-phosphoethanolamine (n-C16:0) [cytosol]

12. 2-Acyl-sn-glycero-3-phosphoethanolamine (n-C16:1) transporter via facilitated diffusion (periplasm)
   2-Acyl-sn-glycero-3-phosphoethanolamine (n-C16:1) [periplasm] -> 2-Acyl-sn-glycero-3-phosphoethanolamine (n-C16:1) [cytosol]

13. 2-Acyl-sn-glycero-3-phosphoethanolamine (n-C18:0) transporter via facilitated diffusion (periplasm)
   2-Acyl-sn-glycero-3-phosphoethanolamine (n-C18:0) [periplasm] -> 2-Acyl-sn-glycero-3-phosphoethanolamine (n-C18:0) [cytosol]

14. 2-Acyl-sn-glycero-3-phosphoethanolamine (n-C18:1) transporter via facilitated diffusion (periplasm)
   2-Acyl-sn-glycero-3-phosphoethanolamine (n-C18:1) [periplasm] -> 2-Acyl-sn-glycero-3-phosphoethanolamine (n-C18:1) [cytosol]

15. 2-Acyl-sn-glycero-3-phosphoglycerol (n-C12:0) transporter via facilitated diffusion (periplasm)
   2-Acyl-sn-glycero-3-phosphoglycerol (n-C12:0) [periplasm] -> 2-Acyl-sn-glycero-3-phosphoglycerol (n-C12:0) [cytosol]

16. 2-Acyl-sn-glycero-3-phosphoglycerol (n-C14:0) transporter via facilitated diffusion (periplasm)
   2-Acyl-sn-glycero-3-phosphoglycerol (n-C14:0) [periplasm] -> 2-Acyl-sn-glycero-3-phosphoglycerol (n-C14:0) [cytosol]

17. 2-Acyl-sn-glycero-3-phosphoglycerol (n-C14:1) transporter via facilitated diffusion (periplasm)
   2-Acyl-sn-glycero-3-phosphoglycerol (n-C14:1) [periplasm] -> 2-Acyl-sn-glycero-3-phosphoglycerol (n-C14:1) [cytosol]

18. 2-Acyl-sn-glycero-3-phosphoglycerol (n-C16:0) transporter via facilitated diffusion (periplasm)
   2-Acyl-sn-glycero-3-phosphoglycerol (n-C16:0) [periplasm] -> 2-Acyl-sn-glycero-3-phosphoglycerol (n-C16:0) [cytosol]

19. 2-Acyl-sn-glycero-3-phosphoglycerol (n-C16:1) transporter via facilitated diffusion (periplasm)
   2-Acyl-sn-glycero-3-phosphoglycerol (n-C16:1) [periplasm] -> 2-Acyl-sn-glycero-3-phosphoglycerol (n-C16:1) [cytosol]

20. 2-Acyl-sn-glycero-3-phosphoglycerol (n-C18:0) transporter via facilitated diffusion (periplasm)
   2-Acyl-sn-glycero-3-phosphoglycerol (n-C18:0) [periplasm] -> 2-Acyl-sn-glycero-3-phosphoglycerol (n-C18:0) [cytosol]

21. 2-Acyl-sn-glycero-3-phosphoglycerol (n-C18:1) transporter via facilitated diffusion (periplasm)
   2-Acyl-sn-glycero-3-phosphoglycerol (n-C18:1) [periplasm] -> 2-Acyl-sn-glycero-3-phosphoglycerol (n-C18:1) [cytosol]

22. Na+/Isovalerate symport (periplasm)
   Sodium [periplasm] + 3-Methylbutanoic acid [periplasm] -> Sodium [cytosol] + 3-Methylbutanoic acid [cytosol]

23. 4 hydroxyphenylacetate transport in via proton symport periplasm
   H+ [periplasm] + 4-Hydroxyphenylacetate [periplasm] -> H+ [cytosol] + 4-Hydroxyphenylacetate [cytosol]
   Genes: CP001107_1_3174

24. N-Acetyl-D-glucosamine transport via PEP:Pyr PTS  (periplasm)
   Phosphoenolpyruvate [cytosol] + N-Acetyl-D-glucosamine [periplasm] -> N-Acetyl-D-glucosamine 6-phosphate [cytosol] + Pyruvate [cytosol]
   Genes: CP001107_1_304 or (CP001107_1_2460 and CP001107_1_305) or (CP001107_1_2593 and CP001107_1_304) or (CP001107_1_304 and CP001107_1_305)

25. Adenine transport via proton symport (reversible) (periplasm)
   Adenine [periplasm] + H+ [periplasm] <-> Adenine [cytosol] + H+ [cytosol]
   Genes: CP001107_1_983

26. D-alanyl-D-alanine (DalaDala) transport via ABC system (periplasm)
   ATP [cytosol] + H2O [cytosol] + D-Alanyl-D-alanine [periplasm] -> ADP [cytosol] + D-Alanyl-D-alanine [cytosol] + H+ [cytosol] + Phosphate [cytosol]
   Genes: CP001107_1_840

27. Arbutin transport via PEP:Pyr PTS (periplasm)
   Phosphoenolpyruvate [cytosol] + Arbutin [periplasm] -> Arbutin 6-phosphate [cytosol] + Pyruvate [cytosol]
   Genes: (CP001107_1_2460 and CP001107_1_305) or (CP001107_1_304 and CP001107_1_305) or (CP001107_1_2460 and CP001107_1_2594 and CP001107_1_305) or (CP001107_1_2594 and CP001107_1_304 and CP001107_1_305)

28. L-arginine transport via ABC system (periplasm), EC 3.6.3.21
   ATP [cytosol] + H2O [cytosol] + L-Arginine [periplasm] -> ADP [cytosol] + L-Arginine [cytosol] + H+ [cytosol] + Phosphate [cytosol]
   Genes: CP001107_1_161 or CP001107_1_163 or (CP001107_1_163 and CP001107_1_1771)

29. Arsenite transporter via sodium antiport (periplasm)
   Arsenite [cytosol] + Sodium [periplasm] -> Sodium [cytosol] + Arsenite [periplasm]

30. Arsenate reversible transport via symport (periplasm)
   H+ [periplasm] + Arsenate [periplasm] <-> Arsenate [cytosol] + H+ [cytosol]

31. L-aspartate transport via ABC system (periplasm), EC 3.6.3.21
   ATP [cytosol] + H2O [cytosol] + L-Aspartate [periplasm] -> ADP [cytosol] + L-Aspartate [cytosol] + H+ [cytosol] + Phosphate [cytosol]
   Genes: CP001107_1_1158 or CP001107_1_163

32. Bicarbonate transport via ABC system (periplasm)
   ATP [cytosol] + H2O [cytosol] + Bicarbonate [periplasm] -> ADP [cytosol] + H+ [cytosol] + Bicarbonate [cytosol] + Phosphate [cytosol]
   Genes: CP001107_1_311

33. Cadmium (Cd+2) transport out via proton antiport (periplasm)
   Cadmium [cytosol] + H+ [periplasm] + Potassium [periplasm] -> H+ [cytosol] + Potassium [cytosol] + Cadmium [periplasm]
   Genes: CP001107_1_2299

34. Cellobiose transport via PEPPyr PTS
   Phosphoenolpyruvate [cytosol] + Cellobiose [extracellular space] -> Pyruvate [cytosol] + 6pgg c [cytosol]
   Genes: (CP001107_1_305 and CP001107_1_3254 and CP001107_1_587) or (CP001107_1_305 and CP001107_1_3253 and CP001107_1_3254 and CP001107_1_587) or (CP001107_1_305 and CP001107_1_3253 and CP001107_1_3254 and CP001107_1_3255 and CP001107_1_587)

35. L-Cysteinylglycine (Cys-Gly) transport via ABC system (periplasm)
   ATP [cytosol] + H2O [cytosol] + Cys-Gly [periplasm] -> ADP [cytosol] + Cys-Gly [cytosol] + H+ [cytosol] + Phosphate [cytosol]
   Genes: CP001107_1_840

36. Choline transport via ABC system (periplasm)
   ATP [cytosol] + H2O [cytosol] + Choline [periplasm] -> ADP [cytosol] + Choline [cytosol] + H+ [cytosol] + Phosphate [cytosol]
   Genes: CP001107_1_2753

37. Chitobiose transport via PEP:Pyr PTS (periplasm)
   Phosphoenolpyruvate [cytosol] + N,N'-diacetylchitobiose [periplasm] -> Diacetylchitobiose-6-phosphate [cytosol] + Pyruvate [cytosol]
   Genes: CP001107_1_305

38. CO2 transporter via diffusion (periplasm)
   CO2 [periplasm] <-> CO2 [cytosol]
   Genes: none (spontaneous)

39. Cobalt transport out via proton antiporter (periplasm)
   Co2+ [cytosol] + H+ [periplasm] + Potassium [periplasm] -> H+ [cytosol] + Potassium [cytosol] + Co2+ [periplasm]
   Genes: CP001107_1_2299

40. L-carnitine transport via ABC system (periplasm)
   ATP [cytosol] + H2O [cytosol] + L-Carnitine [periplasm] -> ADP [cytosol] + L-Carnitine [cytosol] + H+ [cytosol] + Phosphate [cytosol]
   Genes: CP001107_1_2753 or CP001107_1_3099

41. L-carnitine outward transport (H+ antiport)
   L-Carnitine [periplasm] + H+ [periplasm] <-> L-Carnitine [cytosol] + H+ [cytosol]

42. D-carnitine transport via ABC system (periplasm)
   ATP [cytosol] + H2O [cytosol] + D-Carnitine [periplasm] -> ADP [cytosol] + D-Carnitine [cytosol] + H+ [cytosol] + Phosphate [cytosol]
   Genes: CP001107_1_3099

43. D-carnitine outward transport (H+ antiport)
   D-Carnitine [periplasm] + H+ [periplasm] <-> D-Carnitine [cytosol] + H+ [cytosol]

44. Carnitine/butyrobetaine antiporter (periplasm)
   Gamma-butyrobetaine [cytosol] + L-Carnitine [periplasm] -> L-Carnitine [cytosol] + Gamma-butyrobetaine [periplasm]

45. Copper transport via ABC system (periplasm), EC 3.6.3.4
   ATP [cytosol] + H2O [cytosol] + Cu2+ [periplasm] -> ADP [cytosol] + Cu2+ [cytosol] + H+ [cytosol] + Phosphate [cytosol]
   Genes: CP001107_1_1505 and CP001107_1_853 and CP001107_1_855

46. L-cysteine uptake via ABC system (periplasm), EC 3.6.3.21
   ATP [cytosol] + H2O [cytosol] + L-Cysteine [periplasm] -> ADP [cytosol] + L-Cysteine [cytosol] + H+ [cytosol] + Phosphate [cytosol]
   Genes: CP001107_1_1770 and CP001107_1_1772

47. D-arabinose transport via proton antiport (periplasm)
   H+ [periplasm] + D Arabinose [cytosol] -> H+ [cytosol] + D Arabinose [periplasm]
   Genes: CP001107_1_3250

48. Ethanol reversible transport via diffusion (periplasm)
   Ethanol [periplasm] <-> Ethanol [cytosol]
   Genes: none (spontaneous)

49. Iron (III) transport via ABC system (GTP) (periplasm)
   GTP [cytosol] + H2O [cytosol] + Fe3+ [periplasm] -> Fe3+ [cytosol] + GDP [cytosol] + H+ [cytosol] + Phosphate [cytosol]
   Genes: CP001107_1_1649

50. Fructose transport via PEP:Pyr PTS (f6p generating) (periplasm)
   Phosphoenolpyruvate [cytosol] + D-Fructose [periplasm] -> D-Fructose 6-phosphate [cytosol] + Pyruvate [cytosol]
   Genes: CP001107_1_304 or (CP001107_1_2460 and CP001107_1_305) or (CP001107_1_304 and CP001107_1_305)

51. D-fructose transport via PEP:Pyr PTS (periplasm)
   Phosphoenolpyruvate [cytosol] + D-Fructose [periplasm] -> D-Fructose 1-phosphate [cytosol] + Pyruvate [cytosol]
   Genes: CP001107_1_304 or (CP001107_1_304 and CP001107_1_305) or (CP001107_1_2460 and CP001107_1_304 and CP001107_1_305)

52. Sn-glycerol-3-phosphocholine transport via ABC system (periplasm)
   ATP [cytosol] + H2O [cytosol] + Sn-Glycero-3-phosphocholine [periplasm] -> ADP [cytosol] + Sn-Glycero-3-phosphocholine [cytosol] + H+ [cytosol] + Phosphate [cytosol]
   Genes: CP001107_1_3108

53. Sn-glycerol-3-phosphoethanolamine transport via ABC system (periplasm)
   ATP [cytosol] + H2O [cytosol] + Sn-Glycero-3-phosphoethanolamine [periplasm] -> ADP [cytosol] + Sn-Glycero-3-phosphoethanolamine [cytosol] + H+ [cytosol] + Phosphate [cytosol]
   Genes: CP001107_1_3108

54. Sn-glycerol-3-phosphoglycerol transport via ABC system (periplasm)
   ATP [cytosol] + H2O [cytosol] + Glycerophosphoglycerol [periplasm] -> ADP [cytosol] + Glycerophosphoglycerol [cytosol] + H+ [cytosol] + Phosphate [cytosol]
   Genes: CP001107_1_3108

55. Sn-glycerol-3-phosphoethanolamine transport via ABC system (periplasm)
   ATP [cytosol] + H2O [cytosol] + Sn-Glycero-3-phospho-1-inositol [periplasm] -> ADP [cytosol] + Sn-Glycero-3-phospho-1-inositol [cytosol] + H+ [cytosol] + Phosphate [cytosol]
   Genes: CP001107_1_3108

56. Sn-glycerol-3-phosphoserine transport via ABC system (periplasm)
   ATP [cytosol] + H2O [cytosol] + Glycerophosphoserine [periplasm] -> ADP [cytosol] + Glycerophosphoserine [cytosol] + H+ [cytosol] + Phosphate [cytosol]
   Genes: CP001107_1_3108

57. D-galactose transport via ABC system (periplasm), EC 3.6.3.17
   ATP [cytosol] + H2O [cytosol] + D-Galactose [periplasm] -> ADP [cytosol] + D-Galactose [cytosol] + H+ [cytosol] + Phosphate [cytosol]
   Genes: CP001107_1_166 or (CP001107_1_1158 and CP001107_1_166) or (CP001107_1_415 and CP001107_1_416) or (CP001107_1_416 and CP001107_1_420) or (CP001107_1_415 and CP001107_1_416 and CP001107_1_420)

58. D-glucose transport via ABC system (periplasm), EC 3.6.3.17
   ATP [cytosol] + H2O [cytosol] + D-Glucose [periplasm] -> ADP [cytosol] + D-Glucose [cytosol] + H+ [cytosol] + Phosphate [cytosol]
   Genes: (CP001107_1_251 and CP001107_1_422) or (CP001107_1_415 and CP001107_1_416) or (CP001107_1_416 and CP001107_1_420) or (CP001107_1_415 and CP001107_1_416 and CP001107_1_420)

59. D-glucose transport via PEP:Pyr PTS (periplasm)
   Phosphoenolpyruvate [cytosol] + D-Glucose [periplasm] -> D-Glucose 6-phosphate [cytosol] + Pyruvate [cytosol]
   Genes: CP001107_1_304 or (CP001107_1_2460 and CP001107_1_305) or (CP001107_1_304 and CP001107_1_305)

60. D-glucuronate transport via proton symport, reversible (periplasm)
   D-Glucuronate [periplasm] + H+ [periplasm] <-> D-Glucuronate [cytosol] + H+ [cytosol]

61. L-glutamine transport via ABC system (periplasm), EC 3.6.3.21
   ATP [cytosol] + H2O [cytosol] + L-Glutamine [periplasm] -> ADP [cytosol] + L-Glutamine [cytosol] + H+ [cytosol] + Phosphate [cytosol]
   Genes: CP001107_1_1770 or (CP001107_1_163 and CP001107_1_1771) or (CP001107_1_1770 and CP001107_1_1772)

62. L-glutamate transport via ABC system (periplasm), EC 3.6.3.21
   ATP [cytosol] + H2O [cytosol] + L-Glutamate [periplasm] -> ADP [cytosol] + L-Glutamate [cytosol] + H+ [cytosol] + Phosphate [cytosol]
   Genes: CP001107_1_1158 or CP001107_1_163

63. L-glutamate transport via proton symport, reversible (periplasm)
   L-Glutamate [periplasm] + H+ [periplasm] <-> L-Glutamate [cytosol] + H+ [cytosol]

64. Na+/glutamate symport (periplasm)
   L-Glutamate [periplasm] + Sodium [periplasm] -> L-Glutamate [cytosol] + Sodium [cytosol]
   Genes: CP001107_1_1630

65. Glycine betaine transport via ABC system (periplasm)
   ATP [cytosol] + H2O [cytosol] + Glycine betaine [periplasm] -> ADP [cytosol] + Glycine betaine [cytosol] + H+ [cytosol] + Phosphate [cytosol]
   Genes: CP001107_1_2753

66. Sn-Glycerol 3-phosphate transport via ABC system (periplasm), EC 3.6.3.20
   ATP [cytosol] + H2O [cytosol] + Glycerol 3-phosphate [periplasm] -> ADP [cytosol] + Glycerol 3-phosphate [cytosol] + H+ [cytosol] + Phosphate [cytosol]
   Genes: CP001107_1_3108

67. Glycerol transport via channel (periplasm)
   Glycerol [cytosol] <-> Glycerol [periplasm]
   Genes: none (spontaneous)

68. Glutathione export via ABC system (cytoplasm to periplasm)
   ATP [cytosol] + Reduced glutathione [cytosol] + H2O [cytosol] -> ADP [cytosol] + H+ [cytosol] + Phosphate [cytosol] + Reduced glutathione [periplasm]
   Genes: CP001107_1_2506

69. H2O transport via diffusion (periplasm)
   H2O [periplasm] <-> H2O [cytosol]
   Genes: none (spontaneous)

70. L-histidine transport via ABC system (periplasm), EC 3.6.3.21
   ATP [cytosol] + H2O [cytosol] + L-Histidine [periplasm] -> ADP [cytosol] + H+ [cytosol] + L-Histidine [cytosol] + Phosphate [cytosol]
   Genes: CP001107_1_163 or (CP001107_1_163 and CP001107_1_1771)

71. L-histidine reversible transport via proton symport (periplasm)
   H+ [periplasm] + L-Histidine [periplasm] <-> H+ [cytosol] + L-Histidine [cytosol]

72. L-isoleucine transport via ABC system (periplasm)
   ATP [cytosol] + H2O [cytosol] + L-Isoleucine [periplasm] -> ADP [cytosol] + H+ [cytosol] + L-Isoleucine [cytosol] + Phosphate [cytosol]
   Genes: CP001107_1_163 or CP001107_1_1918 or CP001107_1_2696

73. Na+/myo-inositol symporter (periplasm)
   Myo-Inositol [periplasm] + Sodium [periplasm] -> Myo-Inositol [cytosol] + Sodium [cytosol]
   Genes: CP001107_1_2295

74. L-leucine transport via ABC system (periplasm)
   ATP [cytosol] + H2O [cytosol] + L-Leucine [periplasm] -> ADP [cytosol] + H+ [cytosol] + L-Leucine [cytosol] + Phosphate [cytosol]
   Genes: CP001107_1_163 or CP001107_1_1918 or CP001107_1_2696

75. L-lysine transport via ABC system (periplasm), EC 3.6.3.21
   ATP [cytosol] + H2O [cytosol] + L-Lysine [periplasm] -> ADP [cytosol] + H+ [cytosol] + L-Lysine [cytosol] + Phosphate [cytosol]
   Genes: CP001107_1_163 or CP001107_1_1770 or (CP001107_1_163 and CP001107_1_1771)

76. Maltohexaose transport via ABC system (periplasm)
   ATP [cytosol] + H2O [cytosol] + Maltohexaose [periplasm] -> ADP [cytosol] + H+ [cytosol] + Maltohexaose [cytosol] + Phosphate [cytosol]

77. Maltose transport via PEP:Pyr PTS (periplasm)
   Phosphoenolpyruvate [cytosol] + Maltose [periplasm] -> Maltose 6'-phosphate [cytosol] + Pyruvate [cytosol]
   Genes: CP001107_1_304 or (CP001107_1_2460 and CP001107_1_305) or (CP001107_1_304 and CP001107_1_305)

78. Melibiose transport in via symport (periplasm)
   H+ [periplasm] + Melibiose [periplasm] -> H+ [cytosol] + Melibiose [cytosol]
   Genes: CP001107_1_1384

79. Methanol reversible transport via diffusion (periplasm)
   Methanol [periplasm] <-> Methanol [cytosol]
   Genes: none (spontaneous)

80. Manganese (Mn+2) transport in via proton symport (periplasm)
   H+ [periplasm] + Mn2+ [periplasm] -> H+ [cytosol] + Mn2+ [cytosol]
   Genes: CP001107_1_2468

81. Methanesulfonate transport via ABC system (periplasm)
   ATP [cytosol] + H2O [cytosol] + Methanesulfonate [periplasm] -> ADP [cytosol] + H+ [cytosol] + Methanesulfonate [cytosol] + Phosphate [cytosol]
   Genes: CP001107_1_2485

82. Nickel transport out via antiport (periplasm)
   Nickel [cytosol] + H+ [periplasm] + Potassium [periplasm] -> H+ [cytosol] + Potassium [cytosol] + Nickel [periplasm]
   Genes: CP001107_1_2299

83. Nitrate transport via ABC system (periplasm), EC 3.6.3.26
   ATP [cytosol] + H2O [cytosol] + Nitrate [periplasm] -> ADP [cytosol] + H+ [cytosol] + Nitrate [cytosol] + Phosphate [cytosol]
   Genes: CP001107_1_311

84. Ornithine transport via ABC system (periplasm), EC 3.6.3.21
   ATP [cytosol] + H2O [cytosol] + Ornithine [periplasm] -> ADP [cytosol] + H+ [cytosol] + Ornithine [cytosol] + Phosphate [cytosol]
   Genes: CP001107_1_163

85. Phosphatidate transport via ABC system (n-C12:0, periplasm)
   ATP [cytosol] + H2O [cytosol] + 1,2-didodecanoyl-sn-glycerol 3-phosphate [cytosol] -> ADP [cytosol] + H+ [cytosol] + Phosphate [cytosol] + 1,2-didodecanoyl-sn-glycerol 3-phosphate [periplasm]
   Genes: CP001107_1_1929 or CP001107_1_89

86. Phosphatidate transport via ABC system (n-C14:0, periplasm)
   ATP [cytosol] + H2O [cytosol] + 1,2-ditetradecanoyl-sn-glycerol 3-phosphate [cytosol] -> ADP [cytosol] + H+ [cytosol] + Phosphate [cytosol] + 1,2-ditetradecanoyl-sn-glycerol 3-phosphate [periplasm]
   Genes: CP001107_1_1929 or CP001107_1_89

87. Phosphatidate transport via ABC system (n-C14:1, periplasm)
   ATP [cytosol] + H2O [cytosol] + 1,2-ditetradec-7-enoyl-sn-glycerol 3-phosphate [cytosol] -> ADP [cytosol] + H+ [cytosol] + Phosphate [cytosol] + 1,2-ditetradec-7-enoyl-sn-glycerol 3-phosphate [periplasm]
   Genes: CP001107_1_1929 or CP001107_1_89

88. Phosphatidate transport via ABC system (n-C16:0, periplasm)
   ATP [cytosol] + H2O [cytosol] + 1,2-dihexadecanoyl-sn-glycerol 3-phosphate [cytosol] -> ADP [cytosol] + H+ [cytosol] + Phosphate [cytosol] + 1,2-dihexadecanoyl-sn-glycerol 3-phosphate [periplasm]
   Genes: CP001107_1_1929 or CP001107_1_89

89. Phosphatidate transport via ABC system (n-C16:1, periplasm)
   ATP [cytosol] + H2O [cytosol] + 1,2-dihexadec-9-enoyl-sn-glycerol 3-phosphate [cytosol] -> ADP [cytosol] + H+ [cytosol] + Phosphate [cytosol] + 1,2-dihexadec-9-enoyl-sn-glycerol 3-phosphate [periplasm]
   Genes: CP001107_1_1929 or CP001107_1_89

90. Phosphatidate transport via ABC system (n-C18:0, periplasm)
   ATP [cytosol] + H2O [cytosol] + 1,2-dioctadecanoyl-sn-glycerol 3-phosphate [cytosol] -> ADP [cytosol] + H+ [cytosol] + Phosphate [cytosol] + 1,2-dioctadecanoyl-sn-glycerol 3-phosphate [periplasm]
   Genes: CP001107_1_1929 or CP001107_1_89

91. Phosphatidate transport via ABC system (n-C18:1, periplasm)
   ATP [cytosol] + H2O [cytosol] + 1,2-dioctadec-11-enoyl-sn-glycerol 3-phosphate [cytosol] -> ADP [cytosol] + H+ [cytosol] + Phosphate [cytosol] + 1,2-dioctadec-11-enoyl-sn-glycerol 3-phosphate [periplasm]
   Genes: CP001107_1_1929 or CP001107_1_89

92. Phosphatidylethanolamine transport via ABC system (n-C12:0, periplasm)
   ATP [cytosol] + H2O [cytosol] + Phosphatidylethanolamine (didodecanoyl, n-C12:0) [cytosol] -> ADP [cytosol] + H+ [cytosol] + Phosphate [cytosol] + Phosphatidylethanolamine (didodecanoyl, n-C12:0) [periplasm]
   Genes: CP001107_1_1929 or CP001107_1_2057 or CP001107_1_89

93. Phosphatidylethanolamine transport via ABC system (n-C14:0, periplasm)
   ATP [cytosol] + H2O [cytosol] + Phosphatidylethanolamine (ditetradecanoyl, n-C14:0) [cytosol] -> ADP [cytosol] + H+ [cytosol] + Phosphate [cytosol] + Phosphatidylethanolamine (ditetradecanoyl, n-C14:0) [periplasm]
   Genes: CP001107_1_1929 or CP001107_1_89

94. Phosphatidylethanolamine transport via ABC system (n-C14:1, periplasm)
   ATP [cytosol] + H2O [cytosol] + Phosphatidylethanolamine (ditetradec-7-enoyl, n-C14:1) [cytosol] -> ADP [cytosol] + H+ [cytosol] + Phosphate [cytosol] + Phosphatidylethanolamine (ditetradec-7-enoyl, n-C14:1) [periplasm]
   Genes: CP001107_1_1929 or CP001107_1_89

95. Phosphatidylethanolamine transport via ABC system (n-C16:0, periplasm)
   ATP [cytosol] + H2O [cytosol] + Phosphatidylethanolamine (dihexadecanoyl, n-C16:0) [cytosol] -> ADP [cytosol] + H+ [cytosol] + Phosphate [cytosol] + Phosphatidylethanolamine (dihexadecanoyl, n-C16:0) [periplasm]
   Genes: CP001107_1_1929 or CP001107_1_2057 or CP001107_1_89

96. Phosphatidylethanolamine transport via ABC system (n-C16:1, periplasm)
   ATP [cytosol] + H2O [cytosol] + Phosphatidylethanolamine (dihexadec-9enoyl, n-C16:1) [cytosol] -> ADP [cytosol] + H+ [cytosol] + Phosphate [cytosol] + Phosphatidylethanolamine (dihexadec-9enoyl, n-C16:1) [periplasm]
   Genes: CP001107_1_1929 or CP001107_1_2057 or CP001107_1_89

97. Phosphatidylethanolamine transport via ABC system (n-C18:0, periplasm)
   ATP [cytosol] + H2O [cytosol] + Phosphatidylethanolamine (dioctadecanoyl, n-C18:0) [cytosol] -> ADP [cytosol] + H+ [cytosol] + Phosphate [cytosol] + Phosphatidylethanolamine (dioctadecanoyl, n-C18:0) [periplasm]
   Genes: CP001107_1_1929 or CP001107_1_2057 or CP001107_1_89

98. Phosphatidylethanolamine transport via ABC system (n-C18:1, periplasm)
   ATP [cytosol] + H2O [cytosol] + Phosphatidylethanolamine (dioctadec-11-enoyl, n-C18:1) [cytosol] -> ADP [cytosol] + H+ [cytosol] + Phosphate [cytosol] + Phosphatidylethanolamine (dioctadec-11-enoyl, n-C18:1) [periplasm]
   Genes: CP001107_1_1929 or CP001107_1_2057 or CP001107_1_89

99. Phosphatidylglycerol transport via ABC system (n-C12:0, periplasm)
   ATP [cytosol] + H2O [cytosol] + Phosphatidylglycerol (didodecanoyl, n-C12:0) [cytosol] -> ADP [cytosol] + H+ [cytosol] + Phosphate [cytosol] + Phosphatidylglycerol (didodecanoyl, n-C12:0) [periplasm]
   Genes: CP001107_1_1929 or CP001107_1_89

100. Phosphatidylglycerol transport via ABC system (n-C14:0, periplasm)
   ATP [cytosol] + H2O [cytosol] + Phosphatidylglycerol (ditetradecanoyl, n-C14:0) [cytosol] -> ADP [cytosol] + H+ [cytosol] + Phosphate [cytosol] + Phosphatidylglycerol (ditetradecanoyl, n-C14:0) [periplasm]
   Genes: CP001107_1_1929 or CP001107_1_89

101. Phosphatidylglycerol transport via ABC system (n-C14:1, periplasm)
   ATP [cytosol] + H2O [cytosol] + Phosphatidylglycerol (ditetradec-7-enoyl, n-C14:1) [cytosol] -> ADP [cytosol] + H+ [cytosol] + Phosphate [cytosol] + Phosphatidylglycerol (ditetradec-7-enoyl, n-C14:1) [periplasm]
   Genes: CP001107_1_1929 or CP001107_1_89

102. Phosphatidylglycerol transport via ABC system (n-C16:0, periplasm)
   ATP [cytosol] + H2O [cytosol] + Phosphatidylglycerol (dihexadecanoyl, n-C16:0) [cytosol] -> ADP [cytosol] + H+ [cytosol] + Phosphate [cytosol] + Phosphatidylglycerol (dihexadecanoyl, n-C16:0) [periplasm]
   Genes: CP001107_1_1929 or CP001107_1_89

103. Phosphatidylglycerol transport via ABC system (n-C16:1, periplasm)
   ATP [cytosol] + H2O [cytosol] + Phosphatidylglycerol (dihexadec-9-enoyl, n-C16:1) [cytosol] -> ADP [cytosol] + H+ [cytosol] + Phosphate [cytosol] + Phosphatidylglycerol (dihexadec-9-enoyl, n-C16:1) [periplasm]
   Genes: CP001107_1_1929 or CP001107_1_89

104. Phosphatidylglycerol transport via ABC system (n-C18:0, periplasm)
   ATP [cytosol] + H2O [cytosol] + Phosphatidylglycerol (dioctadecanoyl, n-C18:0) [cytosol] -> ADP [cytosol] + H+ [cytosol] + Phosphate [cytosol] + Phosphatidylglycerol (dioctadecanoyl, n-C18:0) [periplasm]
   Genes: CP001107_1_1929 or CP001107_1_89

105. Phosphatidylglycerol transport via ABC system (n-C18:1, periplasm)
   ATP [cytosol] + H2O [cytosol] + Phosphatidylglycerol (dioctadec-11-enoyl, n-C18:1) [cytosol] -> ADP [cytosol] + H+ [cytosol] + Phosphate [cytosol] + Phosphatidylglycerol (dioctadec-11-enoyl, n-C18:1) [periplasm]
   Genes: CP001107_1_1929 or CP001107_1_89

106. Phosphatidylglycerophosphate transport via ABC system (n-C12:0, periplasm)
   ATP [cytosol] + H2O [cytosol] + Phosphatidylglycerophosphate (didodecanoyl, n-C12:0) [cytosol] -> ADP [cytosol] + H+ [cytosol] + Phosphate [cytosol] + Phosphatidylglycerophosphate (didodecanoyl, n-C12:0) [periplasm]
   Genes: CP001107_1_1929 or CP001107_1_2057 or CP001107_1_89

107. Phosphatidylglycerophosphate transport via ABC system (n-C14:0, periplasm)
   ATP [cytosol] + H2O [cytosol] + Phosphatidylglycerophosphate (ditetradecanoyl, n-C14:0) [cytosol] -> ADP [cytosol] + H+ [cytosol] + Phosphate [cytosol] + Phosphatidylglycerophosphate (ditetradecanoyl, n-C14:0) [periplasm]
   Genes: CP001107_1_1929 or CP001107_1_89

108. Phosphatidylglycerophosphate transport via ABC system (n-C14:1, periplasm)
   ATP [cytosol] + H2O [cytosol] + Phosphatidylglycerophosphate (ditetradec-7-enoyl, n-C14:1) [cytosol] -> ADP [cytosol] + H+ [cytosol] + Phosphate [cytosol] + Phosphatidylglycerophosphate (ditetradec-7-enoyl, n-C14:1) [periplasm]
   Genes: CP001107_1_1929 or CP001107_1_89

109. Phosphatidylglycerophosphate transport via ABC system (n-C16:0, periplasm)
   ATP [cytosol] + H2O [cytosol] + Phosphatidylglycerophosphate (dihexadecanoyl, n-C16:0) [cytosol] -> ADP [cytosol] + H+ [cytosol] + Phosphate [cytosol] + Phosphatidylglycerophosphate (dihexadecanoyl, n-C16:0) [periplasm]
   Genes: CP001107_1_1929 or CP001107_1_2057 or CP001107_1_89

110. Phosphatidylglycerophosphate transport via ABC system (n-C16:1, periplasm)
   ATP [cytosol] + H2O [cytosol] + Phosphatidylglycerophosphate (dihexadec-9-enoyl, n-C16:1) [cytosol] -> ADP [cytosol] + H+ [cytosol] + Phosphate [cytosol] + Phosphatidylglycerophosphate (dihexadec-9-enoyl, n-C16:1) [periplasm]
   Genes: CP001107_1_1929 or CP001107_1_2057 or CP001107_1_89

111. Phosphatidylglycerophosphate transport via ABC system (n-C18:0, periplasm)
   ATP [cytosol] + H2O [cytosol] + Phosphatidylglycerophosphate (dioctadecanoyl, n-C18:0) [cytosol] -> ADP [cytosol] + H+ [cytosol] + Phosphate [cytosol] + Phosphatidylglycerophosphate (dioctadecanoyl, n-C18:0) [periplasm]
   Genes: CP001107_1_1929 or CP001107_1_2057 or CP001107_1_89

112. Phosphatidylglycerophosphate transport via ABC system (n-C18:1, periplasm)
   ATP [cytosol] + H2O [cytosol] + Phosphatidylglycerophosphate (dioctadec-11-enoyl, n-C18:1) [cytosol] -> ADP [cytosol] + H+ [cytosol] + Phosphate [cytosol] + Phosphatidylglycerophosphate (dioctadec-11-enoyl, n-C18:1) [periplasm]
   Genes: CP001107_1_1929 or CP001107_1_2057 or CP001107_1_89

113. Protoheme transport via ABC system (periplasm), EC 3.6.3.41
   ATP [cytosol] + H2O [cytosol] + Protoheme [cytosol] -> ADP [cytosol] + H+ [cytosol] + Phosphate [cytosol] + Protoheme [periplasm]
   Genes: CP001107_1_1657 and CP001107_1_1658 and CP001107_1_871

114. Na+/Propionate symporter (periplasm)
   Sodium [periplasm] + Propionate (n-C3:0) [periplasm] -> Sodium [cytosol] + Propionate (n-C3:0) [cytosol]
   Genes: CP001107_1_2121

115. L-proline transport via ABC system (periplasm)
   ATP [cytosol] + H2O [cytosol] + L-Proline [periplasm] -> ADP [cytosol] + H+ [cytosol] + Phosphate [cytosol] + L-Proline [cytosol]
   Genes: CP001107_1_163 or CP001107_1_2753 or CP001107_1_3099

116. L-proline reversible transport via proton symport (periplasm)
   H+ [periplasm] + L-Proline [periplasm] <-> H+ [cytosol] + L-Proline [cytosol]

117. L-Prolinylglycine (Pro-Gly) transport via ABC system (periplasm)
   ATP [cytosol] + H2O [cytosol] + L-Prolinylglycine [periplasm] -> ADP [cytosol] + H+ [cytosol] + Phosphate [cytosol] + L-Prolinylglycine [cytosol]
   Genes: CP001107_1_840

118. Na+/Proline-L symporter (periplasm)
   Sodium [periplasm] + L-Proline [periplasm] -> Sodium [cytosol] + L-Proline [cytosol]
   Genes: CP001107_1_2121

119. Putrescine transport via ABC system (periplasm), EC 3.6.3.31
   ATP [cytosol] + H2O [cytosol] + Putrescine [periplasm] -> ADP [cytosol] + H+ [cytosol] + Phosphate [cytosol] + Putrescine [cytosol]
   Genes: CP001107_1_1662 or CP001107_1_192 or CP001107_1_1924 or CP001107_1_2753 or CP001107_1_3099 or CP001107_1_311 or (CP001107_1_1662 and CP001107_1_1924) or (CP001107_1_1924 and CP001107_1_2753)

120. D-ribose transport via ABC system (periplasm), EC 3.6.3.17
   ATP [cytosol] + H2O [cytosol] + D-Ribose [periplasm] -> ADP [cytosol] + H+ [cytosol] + Phosphate [cytosol] + D-Ribose [cytosol]
   Genes: CP001107_1_166 or CP001107_1_191 or CP001107_1_918 or (CP001107_1_1158 and CP001107_1_166) or (CP001107_1_2266 and CP001107_1_918) or (CP001107_1_191 and CP001107_1_2266 and CP001107_1_918)

121. Salmochelin S4 transport via ABC system periplasm
   ATP [cytosol] + H2O [cytosol] + Salmochelin-S4 [cytosol] -> ADP [cytosol] + H+ [cytosol] + Phosphate [cytosol] + Salmochelin-S4 [periplasm]

122. Salicin transport via PEPPyr  periplasm
   Phosphoenolpyruvate [cytosol] + Salicin [periplasm] -> Pyruvate [cytosol] + Salicin 6-phosphate [cytosol]
   Genes: CP001107_1_3207

123. Sulfite transport via ABC system (periplasm)
   ATP [cytosol] + H2O [cytosol] + Sulfite [periplasm] -> ADP [cytosol] + H+ [cytosol] + Phosphate [cytosol] + Sulfite [cytosol]
   Genes: CP001107_1_2188 and CP001107_1_2189 and CP001107_1_2190 and CP001107_1_2191

124. Sucrose transport via PEP:Pyr  (periplasm)
   Phosphoenolpyruvate [cytosol] + Sucrose [periplasm] -> Pyruvate [cytosol] + Sucrose 6-phosphate [cytosol]
   Genes: (CP001107_1_2460 and CP001107_1_305) or (CP001107_1_304 and CP001107_1_305)

125. Taurine transport via ABC system (periplasm), EC 3.6.3.36
   ATP [cytosol] + H2O [cytosol] + Taurine [periplasm] -> ADP [cytosol] + H+ [cytosol] + Phosphate [cytosol] + Taurine [cytosol]
   Genes: CP001107_1_2529

126. L-threonine transport via ABC system (periplasm)
   ATP [cytosol] + H2O [cytosol] + L-Threonine [periplasm] -> ADP [cytosol] + H+ [cytosol] + Phosphate [cytosol] + L-Threonine [cytosol]
   Genes: CP001107_1_1918 or CP001107_1_2696

127. L-threonine reversible transport via proton symport (periplasm)
   H+ [periplasm] + L-Threonine [periplasm] <-> H+ [cytosol] + L-Threonine [cytosol]

128. Trehalose transport via PEP:Pyr PTS (periplasm), EC 2.7.1.69
   Phosphoenolpyruvate [cytosol] + Trehalose [periplasm] -> Pyruvate [cytosol] + Alpha,alpha'-Trehalose 6-phosphate [cytosol]
   Genes: CP001107_1_304 or (CP001107_1_2460 and CP001107_1_305) or (CP001107_1_304 and CP001107_1_305)

129. UHBZ1t LPAREN pp RPAREN
   H+ [periplasm] + 4-Hydroxybenzoate [periplasm] <-> 4-Hydroxybenzoate [cytosol] + H+ [cytosol]

130. L-valine transport via ABC system (periplasm)
   ATP [cytosol] + H2O [cytosol] + L-Valine [periplasm] -> ADP [cytosol] + H+ [cytosol] + Phosphate [cytosol] + L-Valine [cytosol]
   Genes: CP001107_1_163 or CP001107_1_1918 or CP001107_1_2696

131. L-valine reversible transport via proton symport (periplasm)
   H+ [periplasm] + L-Valine [periplasm] <-> H+ [cytosol] + L-Valine [cytosol]
   Genes: CP001107_1_447

132. L-xylulose transport in via proton symport (periplasm)
   H+ [periplasm] + L-Xylulose [periplasm] -> H+ [cytosol] + L-Xylulose [cytosol]
   Genes: CP001107_1_2513 or (CP001107_1_2512 and CP001107_1_2513)

133. Zinc transport out via antiport (periplasm)
   Zinc [cytosol] + H+ [periplasm] + Potassium [periplasm] -> H+ [cytosol] + Potassium [cytosol] + Zinc [periplasm]
   Genes: CP001107_1_2299

134. Chromate transport via ABC system (periplasm)
   ATP [cytosol] + H2O [cytosol] + Chromate [periplasm] -> ADP [cytosol] + H+ [cytosol] + Phosphate [cytosol] + Chromate [cytosol]
   Genes: CP001107_1_2188 and CP001107_1_2189 and CP001107_1_2190 and CP001107_1_2191

135. Chromate transport out via proton antiport (cytoplasm to periplasm)
   H+ [periplasm] + Chromate [cytosol] -> H+ [cytosol] + Chromate [periplasm]
   Genes: CP001107_1_3204

136. Iron (II) transport via ABC system (GTP) (periplasm)
   GTP [cytosol] + H2O [cytosol] + Fe2+ [periplasm] -> Fe2+ [cytosol] + GDP [cytosol] + H+ [cytosol] + Phosphate [cytosol]
   Genes: CP001107_1_1649

137. Iron(II) transport out via antiport (periplasm)
   Fe2+ [cytosol] + H+ [periplasm] + Potassium [periplasm] -> H+ [cytosol] + Potassium [cytosol] + Fe2+ [periplasm]
   Genes: CP001107_1_2299

138. Spermidine transport via ABC system (periplasm), EC 3.6.3.31
   ATP [cytosol] + H2O [cytosol] + Spermidine [periplasm] -> ADP [cytosol] + H+ [cytosol] + Phosphate [cytosol] + Spermidine [cytosol]
   Genes: CP001107_1_192 or CP001107_1_1924 or CP001107_1_311

139. Spermidine transport out via proton antiport (periplasm)
   Spermidine [cytosol] + H+ [periplasm] -> H+ [cytosol] + Spermidine [periplasm]

Subsystem: Transport, Inner Membrane